One subsystem of Staphylococcus_aureus_RF122_SEED_model (yw595/SEED), a genome-scale metabolic model of Staphylococcus aureus RF122: 3 reactions and 3 genes.

1. 3-Phospho-D-glycerate:NAD+ 2-oxidoreductase, EC 1.1.1.95
   NAD + 3-Phosphoglycerate <-> NADH + H+ + 3-Phosphonooxypyruvate  (cytosol)
   Genes: peg.1565

2. 3-Phosphoserine:2-oxoglutarate aminotransferase, EC 2.6.1.52
   2-Oxoglutarate + phosphoserine <-> L-Glutamate + 3-Phosphonooxypyruvate  (cytosol)
   Genes: peg.1564

3. L-O-Phosphoserine phosphohydrolase, EC 3.1.3.3
   H2O + phosphoserine -> Phosphate + L-Serine + H+  (cytosol)
   Genes: peg.1566

Genes: peg.1565, peg.1564, peg.1566

Subsystem: Serine Biosynthesis